De Novo Triacylglycerol Biosynthesis TG(18:2(9Z,12Z)/18:2(9Z,12Z)/18:3(9Z,12Z,15Z)) (SMP0066628, PW067638)

Organism: Mus musculus
Category: Metabolic

Summary
A triglyceride (TG, triacylglycerol, TAG, or triacylglyceride) is an ester derived from glycerol and three fatty acids. Triglycerides are the main constituents of body fat in humans and other animals, as well as vegetable fat. They are also present in the blood to enable the bidirectional transference of adipose fat and blood glucose from the liver, and are a major component of human skin oils (Wikipedia). De novo biosynthesis of triglycerides is also known as the phosphatidic acid pathway, and it is mainly associated with the liver and adipose tissue. All membrane-localized enzymes are coloured dark green in the image. First, dihydroxyacetone phosphate (or glycerone phosphate) from glycolysis is used by the cytosolic enzyme glycerol-3-phosphate dehydrogenase [NAD(+)] to synthesize sn-glycerol 3-phosphate. Second, the mitochondrial outer membrane enzyme glycerol-3-phosphate acyltransferase esterifies an acyl-group to the sn-1 position of sn-glycerol 3-phosphate to form 1-acyl-sn-glycerol 3-phosphate (lysophosphatidic acid or LPA). The next three steps are localized to the endoplasmic reticulum membrane. The enzyme 1-acyl-sn-glycerol-3-phosphate acyltransferase converts LPA into phosphatidic acid (1,2-diacyl-sn-glycerol 3-phosphate) by esterifying an acyl-group to the sn-2 position of the glycerol backbone. Next, magnesium-dependent phosphatidate phosphatase catalyzes the conversion of phosphatidic acid into diacylglycerol. Last, the enzyme diacylglycerol O-acyltransferase synthesizes triacylglycerol from diacylglycerol and a fatty acyl-CoA.

Proteins
Diacylglycerol O-acyltransferase 1 (Dgat1, Q9Z2A7); Glycerol-3-phosphate acyltransferase 1, mitochondrial (Gpam, Q61586); Phosphatidate phosphatase LPIN1 (Lpin1, Q91ZP3); 1-acyl-sn-glycerol-3-phosphate acyltransferase beta (Agpat2, Q8K3K7); Glycerol-3-phosphate dehydrogenase [NAD(+)], cytoplasmic (Gpd1, P13707)

Metabolites
Coenzyme A; DG(18:2(9Z,12Z)/18:2(9Z,12Z)/0:0); Dihydroxyacetone phosphate; Glycerol 3-phosphate; Hydrogen Ion; LPA(18:2(9Z,12Z)/0:0); Linoleoyl-CoA; NAD; NADH; PA(18:2(9Z,12Z)/18:2(9Z,12Z)); Phosphate; TG(18:2(9Z,12Z)/18:2(9Z,12Z)/18:3(9Z,12Z,15Z))[iso3]; Water; alpha-Linolenoyl-CoA

Steps
1. NADH + Dihydroxyacetone phosphate + Hydrogen Ion => NAD + Glycerol 3-phosphate; catalysed by Glycerol-3-phosphate dehydrogenase [NAD(+)], cytoplasmic (Gpd1)
2. Linoleoyl-CoA + Glycerol 3-phosphate => Coenzyme A + LPA(18:2(9Z,12Z)/0:0); catalysed by Glycerol-3-phosphate acyltransferase 1, mitochondrial (Gpam)
3. Transport: LPA(18:2(9Z,12Z)/0:0) [Mitochondrial Outer Membrane] => LPA(18:2(9Z,12Z)/0:0) [Endoplasmic Reticulum Membrane]
4. Linoleoyl-CoA + LPA(18:2(9Z,12Z)/0:0) => Coenzyme A + PA(18:2(9Z,12Z)/18:2(9Z,12Z)); catalysed by 1-acyl-sn-glycerol-3-phosphate acyltransferase beta (Agpat2)
5. Water + PA(18:2(9Z,12Z)/18:2(9Z,12Z)) => DG(18:2(9Z,12Z)/18:2(9Z,12Z)/0:0) + Phosphate; catalysed by Phosphatidate phosphatase LPIN1 (Lpin1)
6. DG(18:2(9Z,12Z)/18:2(9Z,12Z)/0:0) + alpha-Linolenoyl-CoA => Coenzyme A + TG(18:2(9Z,12Z)/18:2(9Z,12Z)/18:3(9Z,12Z,15Z))[iso3]; catalysed by Diacylglycerol O-acyltransferase 1 (Dgat1)

Linked pathways
Glycolysis via Dihydroxyacetone phosphate